AGORA2 Escherichia coli DEC2D: Cholesterol metabolism
Organism: Escherichia coli DEC2D
5 reactions and 6 genes.

- Dimethylallyl diphosphate + Isopentenyl diphosphate -> Geranyl diphosphate + Diphosphate in the cytosol. Dimethylallyltranstransferase (EC 2.5.1.1), encoded by (WP_000347214.1 or BE94_RS20310) and BE94_RS05880 and unknown genes.
- Geranyl diphosphate + Isopentenyl diphosphate -> Farnesyl diphosphate + Diphosphate in the cytosol. Geranyltranstransferase (EC 2.5.1.10), encoded by unknown genes and (BE94_RS20310 or WP_000347214.1) and BE94_RS05880) or (BE94_RS20310 or WP_000347214.1).
- Farnesyl diphosphate + Isopentenyl diphosphate -> 2-trans,6-trans,10-trans-geranylgeranyl diphosphate(3-) + Diphosphate in the cytosol. Farnesyltranstransferase (EC 2.5.1.29), encoded by BE94_RS05880.
- Farnesyl diphosphate + Isopentenyl diphosphate -> Diphosphate + trans,trans,cis-Geranylgeranyl diphosphate in the cytosol. Farnesyltranstransferase (Trans, Trans, Cis-Geranylgeranyl Diphosphate-Generating) (EC 2.5.1.-), encoded by BE94_RS21315.
- H+ + NADH + O2 + squalene -> (S)-2,3-epoxysqualene + H2O + NAD+ in the cytosol. Squalene epoxidase (nad[c]), encoded by WP_001340151.1 or WP_000649829.1.